peptidoglycan recycling II in an organism or community that the file does not name
Subsystem of bsubtilis (hollowjellyfish0405/GEM-Analysis-gapseq-AlphaGEM-Zebrafish), a genome-scale metabolic model of an organism or community that the file does not name. It holds 14 reactions and 2 genes.

1. chitobiose N-acetylglucosaminohydrolase (rxn00016_c0), EC 3.2.1.52, 3.2.1.29, 3.2.1.30
   H2O + Chitobiose => 2 N-Acetyl-D-glucosamine  (cytosol)
   Genes: sp_P40406_P40406

2. beta-D-Galactosyl-1,4-beta-D-glucosylceramide N-acetylhexosaminohydrolase (rxn02495_c0), EC 3.2.1.52, 3.2.1.29, 3.2.1.30
   H2O + GA2 => LacCer + N-Acetyl-D-chondrosamine  (cytosol)
   Genes: sp_P40406_P40406

3. N-Acetylmuramoyl-Ala amidohydrolase (rxn02875_c0), EC 3.5.1.28, 3.4.19.10
   H2O + N-Acetylmuramoyl-Ala <=> L-Alanine + N-Acetyl-D-muramoate  (cytosol)
   Genes: sp_P50864_P50864

4. Trihexosylceramide N-acetylhexosaminohydrolase (rxn02922_c0), EC 3.2.1.52, 3.2.1.29, 3.2.1.30
   H2O + Globoside => N-Acetyl-D-chondrosamine + Trihexosylceramide  (cytosol)
   Genes: sp_P40406_P40406

5. N-Acetyl-D-galactosaminyl-(N-acetylneuraminyl)-D-galactosyl-D- glucosylceramide N-acetylhexosaminohydrolase (rxn06737_c0), EC 3.2.1.52, 3.2.1.29, 3.2.1.30
   H2O + GM2 => N-Acetyl-D-chondrosamine + GM3  (cytosol)
   Genes: sp_P40406_P40406

6. murein L,D-carboxypeptidase (murein5px4p) (periplasm) (rxn08926_c0), EC 3.4.17.13
   H2O + two disacharide linked murein units, pentapeptide crosslinked tetrapeptide (A2pm->D-ala) (middle of chain) <=> Ala-Ala + two disacharide linked murein units, tripeptide crosslinked tetrapeptide (A2pm->D-ala) (middle of chain)  (cytosol)

7. murein L,D-carboxypeptidase (murein5p5p) (periplasm) (rxn08928_c0), EC 3.4.17.13
   H2O + two linked disacharide pentapeptide murein units (uncrosslinked, middle of chain) <=> Ala-Ala + two linked disacharide pentapeptide and tripeptide murein units (uncrosslinked, middle of chain)  (cytosol)

8. murein L,D-carboxypeptidase (murein4p4p) (periplasm) (rxn08927_c0), EC 3.4.17.13
   H2O + two linked disacharide tetrapeptide murein units (uncrosslinked, middle of chain) <=> D-Alanine + two linked disacharide tetrapeptide and tripeptide murein units (uncrosslinked, middle of chain)  (cytosol)

9. murein L,D-carboxypeptidase (murein4p3p) (periplasm) (rxn08929_c0), EC 3.4.17.13
   H2O + two linked disacharide tetrapeptide and tripeptide murein units (uncrosslinked, middle of chain) <=> D-Alanine + two linked disacharide tripeptide murein units (uncrosslinked, middle of chain)  (cytosol)

10. murein L,D-carboxypeptidase (murein5px3p) (periplasm) (rxn08930_c0), EC 3.4.17.13
   H2O + two disacharide linked murein units, pentapeptide corsslinked tripeptide (A2pm->A2pm) (middle of chain) => Ala-Ala + two disacharide linked murein units, tripeptide crosslinked tripeptide (A2pm->A2pm) (middle of chain)  (cytosol)

11. chitobiose N-acetylglucosaminohydrolase (rxn15005_c0), EC 3.2.1.52, 3.2.1.29, 3.2.1.30
   H2O + Chitobiose => 2 N-Acetyl-beta-D-glucosamine  (cytosol)
   Genes: sp_P40406_P40406

12. beta-D-Galactosyl-1,4-beta-D-glucosylceramide N-acetylhexosaminohydrolase (rxn15406_c0), EC 3.2.1.52, 3.2.1.29, 3.2.1.30
   H2O + GA2 => LacCer + N-Acetyl-beta-D-galactosamine  (cytosol)
   Genes: sp_P40406_P40406

13. Trihexosylceramide N-acetylhexosaminohydrolase (rxn15451_c0), EC 3.2.1.52, 3.2.1.29, 3.2.1.30
   H2O + Globoside => Trihexosylceramide + N-Acetyl-beta-D-galactosamine  (cytosol)
   Genes: sp_P40406_P40406

14. N-Acetyl-D-galactosaminyl-(N-acetylneuraminyl)-D-galactosyl-D- glucosylceramide N-acetylhexosaminohydrolase (rxn15478_c0), EC 3.2.1.52, 3.2.1.29, 3.2.1.30
   H2O + GM2 => GM3 + N-Acetyl-beta-D-galactosamine  (cytosol)
   Genes: sp_P40406_P40406